Pathway: Biosynthesis of secondary metabolites - Cellvibrio sp. PSBB006 (part 2 of 3)
KEGG pathway cell01110
Organism: Cellvibrio sp. PSBB006 (Prokaryotes > Bacteria > other Gammaproteobacteria > Cellvibrio)
Genes are placed on KEGG's reference pathway by orthology. The organism may not use every step.

C5 isoprenoid biosynthesis, non-mevalonate pathway (module M00096, partly present):
6. 2-C-Methyl-D-erythritol 2,4-cyclodiphosphate <=> 1-Hydroxy-2-methyl-2-butenyl 4-diphosphate. 2-C-Methyl-D-erythritol 2,4-cyclodiphosphate + 2 Reduced ferredoxin <=> 1-Hydroxy-2-methyl-2-butenyl 4-diphosphate + H2O + 2 Oxidized ferredoxin (R08689, EC 1.17.7.1). Catalysed by (E)-4-hydroxy-3-methylbut-2-enyl-diphosphate synthase: CBR65_05550. Alternatively: 1-Hydroxy-2-methyl-2-butenyl 4-diphosphate + H2O + Oxidized flavodoxin <=> 2-C-Methyl-D-erythritol 2,4-cyclodiphosphate + Reduced flavodoxin (R10859, EC 1.17.7.3). Catalysed by (E)-4-hydroxy-3-methylbut-2-enyl-diphosphate synthase: CBR65_05550.
7. 1-Hydroxy-2-methyl-2-butenyl 4-diphosphate <=> Isopentenyl diphosphate. 1-Hydroxy-2-methyl-2-butenyl 4-diphosphate + 2 Reduced ferredoxin + 2 H+ <=> Isopentenyl diphosphate + 2 Oxidized ferredoxin + H2O (R05884, EC 1.17.7.4). Catalysed by 4-hydroxy-3-methylbut-2-en-1-yl diphosphate reductase: CBR65_09360.
8. Isopentenyl diphosphate <=> Dimethylallyl diphosphate. Reaction R01123. No gene is listed for this step.

Lysine biosynthesis, DAP aminotransferase pathway, aspartate => lysine (module M00527, partly present):
1. L-Aspartate <=> 4-Phospho-L-aspartate. Reaction R00480 (CBR65_07360, CBR65_21805), as in step 1 of module M00018.
2. 4-Phospho-L-aspartate <=> L-Aspartate 4-semialdehyde. Reaction R02291 (CBR65_02570), as in step 2 of module M00018.
3. L-Aspartate 4-semialdehyde <=> (2S,4S)-4-Hydroxy-2,3,4,5-tetrahydrodipicolinate. L-Aspartate 4-semialdehyde + Pyruvate <=> (2S,4S)-4-Hydroxy-2,3,4,5-tetrahydrodipicolinate + H2O (R10147, EC 4.3.3.7). Catalysed by 4-hydroxy-tetrahydrodipicolinate synthase: CBR65_17355, CBR65_21040.
4. (2S,4S)-4-Hydroxy-2,3,4,5-tetrahydrodipicolinate <=> 2,3,4,5-Tetrahydrodipicolinate. 2,3,4,5-Tetrahydrodipicolinate + NAD+ + H2O <=> (2S,4S)-4-Hydroxy-2,3,4,5-tetrahydrodipicolinate + NADH + H+ (R04198, EC 1.17.1.8). Catalysed by 4-hydroxy-tetrahydrodipicolinate reductase: CBR65_18665. Alternatively: 2,3,4,5-Tetrahydrodipicolinate + NADP+ + H2O <=> (2S,4S)-4-Hydroxy-2,3,4,5-tetrahydrodipicolinate + NADPH + H+ (R04199, EC 1.17.1.8). Catalysed by 4-hydroxy-tetrahydrodipicolinate reductase: CBR65_18665.
5. 2,3,4,5-Tetrahydrodipicolinate <=> LL-2,6-Diaminoheptanedioate. Reaction R07613. No gene is listed for this step.
6. LL-2,6-Diaminoheptanedioate <=> meso-2,6-Diaminoheptanedioate (R02735, EC 5.1.1.7). Catalysed by diaminopimelate epimerase: CBR65_12705.
7. meso-2,6-Diaminoheptanedioate <=> L-Lysine. meso-2,6-Diaminoheptanedioate <=> L-Lysine + CO2 (R00451, EC 4.1.1.20). Catalysed by diaminopimelate decarboxylase: CBR65_12700.

Petrobactin biosynthesis, spermidine => petrobactin (module M01060, partly present):
1. 3-Dehydroshikimate <=> 3,4-Dihydroxybenzoate. 3-Dehydroshikimate <=> 3,4-Dihydroxybenzoate + H2O (R01627, EC 4.2.1.118). Catalysed by 3-dehydroshikimate dehydratase: CBR65_18750.
2. 3,4-Dihydroxybenzoate => (3,4-Dihydroxybenzoyl)adenylate. ATP + 3,4-Dihydroxybenzoate <=> Diphosphate + (3,4-Dihydroxybenzoyl)adenylate (R12576, EC 6.2.1.62). Catalysed by 3,4-dihydroxybenzoate---[aryl-carrier protein] ligase: CBR65_18740.
3. (3,4-Dihydroxybenzoyl)adenylate => 3,4-Dihydroxybenzoyl-[aryl-carrier protein]. (3,4-Dihydroxybenzoyl)adenylate + Aryl-carrier protein <=> AMP + 3,4-Dihydroxybenzoyl-[aryl-carrier protein] (R12577, EC 6.2.1.62). Catalysed by 3,4-dihydroxybenzoate---[aryl-carrier protein] ligase: CBR65_18740.
4. New starting compound: Spermidine + Citrate => N-Citryl-spermidine. Spermidine + Citrate + ATP <=> N-Citryl-spermidine + AMP + Diphosphate (R12596, EC 6.3.2.-). Catalysed by spermidine-citrate ligase: CBR65_18730.
5. N-Citryl-spermidine => N8,N'8-Citryl-bis(spermidine). N-Citryl-spermidine + Spermidine + ATP <=> N8,N'8-Citryl-bis(spermidine) + AMP + Diphosphate (R12598, EC 6.3.2.-). Catalysed by 3,4-dihydroxybenzoyl-citryl-spermidine/N-citryl-spermidine--spermidine ligase: CBR65_18735.
6. N8,N'8-Citryl-bis(spermidine) => N1-(3,4-Dihydroxybenzoyl)-N8,N'8-citryl-bis(spermidine). N8,N'8-Citryl-bis(spermidine) + 3,4-Dihydroxybenzoyl-[aryl-carrier protein] <=> N1-(3,4-Dihydroxybenzoyl)-N8,N'8-citryl-bis(spermidine) + Aryl-carrier protein (R12600). Catalysed by petrobactin synthase: CBR65_18745.
7. From the product of step 4: N-Citryl-spermidine + 3,4-Dihydroxybenzoyl-[aryl-carrier protein] => N1-(3,4-Dihydroxybenzoyl)-N8-citryl spermidine. N-Citryl-spermidine + 3,4-Dihydroxybenzoyl-[aryl-carrier protein] <=> N1-(3,4-Dihydroxybenzoyl)-N8-citryl spermidine + Aryl-carrier protein (R12597). Catalysed by petrobactin synthase: CBR65_18745.
8. N1-(3,4-Dihydroxybenzoyl)-N8-citryl spermidine => N1-(3,4-Dihydroxybenzoyl)-N8,N'8-citryl-bis(spermidine). N1-(3,4-Dihydroxybenzoyl)-N8-citryl spermidine + Spermidine + ATP <=> N1-(3,4-Dihydroxybenzoyl)-N8,N'8-citryl-bis(spermidine) + AMP + Diphosphate (R12599, EC 6.3.2.-). Catalysed by 3,4-dihydroxybenzoyl-citryl-spermidine/N-citryl-spermidine--spermidine ligase: CBR65_18735.
9. N1-(3,4-Dihydroxybenzoyl)-N8,N'8-citryl-bis(spermidine) => Petrobactin. N1-(3,4-Dihydroxybenzoyl)-N8,N'8-citryl-bis(spermidine) + 3,4-Dihydroxybenzoyl-[aryl-carrier protein] <=> Petrobactin + Aryl-carrier protein (R12601). Catalysed by petrobactin synthase: CBR65_18745.

Ornithine-ammonia cycle (module M00978, partly present):
1. Ammonia <=> L-Glutamine. ATP + L-Glutamate + Ammonia <=> ADP + Orthophosphate + L-Glutamine (R00253, EC 6.3.1.2). Catalysed by glutamine synthetase: CBR65_11385.
2. L-Glutamine <=> Carbamoyl phosphate. 2 ATP + L-Glutamine + HCO3- + H2O <=> 2 ADP + Orthophosphate + L-Glutamate + Carbamoyl phosphate (R00575, EC 6.3.5.5). Catalysed by carbamoyl-phosphate synthase large subunit: carB (CBR65_18675); carbamoyl-phosphate synthase small subunit: CBR65_18670.
3. Carbamoyl phosphate <=> L-Citrulline. Carbamoyl phosphate + L-Ornithine <=> Orthophosphate + L-Citrulline (R01398, EC 2.1.3.3). Catalysed by ornithine carbamoyltransferase: CBR65_20910.
4. L-Citrulline <=> N-(L-Arginino)succinate. ATP + L-Citrulline + L-Aspartate <=> AMP + Diphosphate + N-(L-Arginino)succinate (R01954, EC 6.3.4.5). Catalysed by argininosuccinate synthase: CBR65_08035.
5. N-(L-Arginino)succinate <=> L-Arginine. N-(L-Arginino)succinate <=> Fumarate + L-Arginine (R01086, EC 4.3.2.1). Catalysed by argininosuccinate lyase: CBR65_12320.
6. L-Arginine <=> CO2 + Ammonia. Reaction R13308. No gene is listed for this step.

Glyoxylate cycle (module M00012, partly present):
1. Acetyl-CoA + Oxaloacetate <=> Citrate. Citrate + CoA <=> Acetyl-CoA + H2O + Oxaloacetate (R00351, EC 2.3.3.1). Catalysed by citrate synthase: CBR65_06375.
2. Citrate <=> cis-Aconitate. Citrate <=> cis-Aconitate + H2O (R01325, EC 4.2.1.3). Catalysed by aconitate hydratase 2 / 2-methylisocitrate dehydratase: CBR65_02260; aconitate hydratase A / 2-methylisocitrate dehydratase: CBR65_16815.
3. cis-Aconitate <=> Isocitrate. Isocitrate <=> cis-Aconitate + H2O (R01900, EC 4.2.1.3). Catalysed by aconitate hydratase 2 / 2-methylisocitrate dehydratase: CBR65_02260; aconitate hydratase A / 2-methylisocitrate dehydratase: CBR65_16815.
4. Isocitrate <=> Glyoxylate. Reaction R00479. No gene is listed for this step.
5. Acetyl-CoA + Glyoxylate => (S)-Malate. Reaction R00472 or R00473 then R10612. No gene is listed for this step.
6. (S)-Malate <=> Oxaloacetate. (S)-Malate + NAD+ <=> Oxaloacetate + NADH + H+ (R00342, EC 1.1.1.37). Catalysed by malate dehydrogenase: CBR65_02335.

Pantothenate biosynthesis, valine/L-aspartate => pantothenate (module M00119, partly present):
1. L-Valine <=> 3-Methyl-2-oxobutanoic acid. Reaction R01214 (CBR65_16195), as in step 5 of module M00019.
2. 3-Methyl-2-oxobutanoic acid <=> 2-Dehydropantoate. 5,10-Methylenetetrahydrofolate + 3-Methyl-2-oxobutanoic acid + H2O <=> Tetrahydrofolate + 2-Dehydropantoate (R01226, EC 2.1.2.11). Catalysed by 3-methyl-2-oxobutanoate hydroxymethyltransferase: CBR65_09885.
3. 2-Dehydropantoate <=> (R)-Pantoate. Reaction R02472. No gene is listed for this step.
4. New starting compound: L-Aspartate <=> beta-Alanine. L-Aspartate <=> beta-Alanine + CO2 (R00489, EC 4.1.1.11). Catalysed by aspartate 1-decarboxylase: CBR65_10035.
5. (R)-Pantoate + beta-Alanine <=> Pantothenate. ATP + (R)-Pantoate + beta-Alanine <=> AMP + Diphosphate + Pantothenate (R02473, EC 6.3.2.1). Catalysed by pantoate--beta-alanine ligase: CBR65_10040.

C10-C20 isoprenoid biosynthesis, bacteria (module M00364, partly present):
1. Dimethylallyl diphosphate + Isopentenyl diphosphate <=> Geranyl diphosphate. Dimethylallyl diphosphate + Isopentenyl diphosphate <=> Diphosphate + Geranyl diphosphate (R01658, EC 2.5.1.1). Catalysed by geranylgeranyl diphosphate synthase, type II: CBR65_17095.
2. Geranyl diphosphate + Isopentenyl diphosphate <=> trans,trans-Farnesyl diphosphate. Geranyl diphosphate + Isopentenyl diphosphate <=> Diphosphate + trans,trans-Farnesyl diphosphate (R02003, EC 2.5.1.10). Catalysed by geranylgeranyl diphosphate synthase, type II: CBR65_17095.
3. trans,trans-Farnesyl diphosphate + Isopentenyl diphosphate <=> Geranylgeranyl diphosphate. trans,trans-Farnesyl diphosphate + Isopentenyl diphosphate <=> Diphosphate + Geranylgeranyl diphosphate (R02061, EC 2.5.1.29). Catalysed by geranylgeranyl diphosphate synthase, type II: CBR65_17095.

Further reactions:
- 3-Oxo-OPC8-CoA <=> OPC6-CoA. OPC6-CoA + Acetyl-CoA <=> CoA + 3-Oxo-OPC8-CoA (R07891, EC 2.3.1.16). Catalysed by acetyl-CoA acyltransferase: CBR65_02215.
- 3-Oxo-OPC6-CoA <=> OPC4-CoA. OPC4-CoA + Acetyl-CoA <=> CoA + 3-Oxo-OPC6-CoA (R07895, EC 2.3.1.16). Catalysed by acetyl-CoA acyltransferase: CBR65_02215.
- 3-Oxo-OPC4-CoA <=> (+)-7-Isojasmonic acid CoA. (+)-7-Isojasmonic acid CoA + Acetyl-CoA <=> CoA + 3-Oxo-OPC4-CoA (R07899, EC 2.3.1.16). Catalysed by acetyl-CoA acyltransferase: CBR65_02215.
- Acetyl-CoA <=> Acetoacetyl-CoA. 2 Acetyl-CoA <=> CoA + Acetoacetyl-CoA (R00238, EC 2.3.1.16, 2.3.1.9). Catalysed by acetyl-CoA C-acetyltransferase: CBR65_10895; acetyl-CoA acyltransferase: CBR65_02215.
- trans-Anhydromevalonate 5-phosphate <=> Isopentenyl phosphate. trans-Anhydromevalonate 5-phosphate <=> Isopentenyl phosphate + CO2 (R12895, EC 4.1.1.126). Catalysed by flavin prenyltransferase: CBR65_09955.
- 2-Phosphoglycolate <=> Glycolate. 2-Phosphoglycolate + H2O <=> Glycolate + Orthophosphate (R01334, EC 3.1.3.18). Catalysed by phosphoglycolate phosphatase: CBR65_02075.
- Hydrogen peroxide <=> Oxygen. 2 Hydrogen peroxide <=> Oxygen + 2 H2O (R00009, EC 1.11.1.6). Catalysed by catalase: CBR65_07585, CBR65_11985, CBR65_12610.
- Glycine <=> L-Serine. 5,10-Methylenetetrahydrofolate + Glycine + H2O <=> Tetrahydrofolate + L-Serine (R00945, EC 2.1.2.1). Catalysed by glycine hydroxymethyltransferase: glyA (CBR65_18585).
- D-Glycerate <=> 3-Phospho-D-glycerate. ATP + D-Glycerate <=> ADP + 3-Phospho-D-glycerate (R01514, EC 2.7.1.31). Catalysed by D-glycerate 3-kinase: CBR65_06975.
- Glycine <=> Ammonia. Glycine + Tetrahydrofolate + NAD+ <=> 5,10-Methylenetetrahydrofolate + Ammonia + CO2 + NADH + H+ (R01221, EC 1.4.1.27). Catalysed by glycine cleavage system P protein (glycine dehydrogenase): CBR65_00200; dihydrolipoyl dehydrogenase: CBR65_06335, CBR65_14485; glycine cleavage system T protein (aminomethyltransferase): CBR65_15935; glycine cleavage system H protein: CBR65_15940.
- Demethylmenaquinol <=> Menaquinol. Demethylmenaquinol + S-Adenosyl-L-methionine <=> Menaquinol + S-Adenosyl-L-homocysteine (R09736, EC 2.1.1.163). Catalysed by demethylmenaquinone methyltransferase / 2-methoxy-6-polyprenyl-1,4-benzoquinol methylase: CBR65_10875, CBR65_14680.
- D-Fructose 6-phosphate <=> D-Mannose 6-phosphate. D-Mannose 6-phosphate <=> D-Fructose 6-phosphate (R00772, EC 5.3.1.8). Catalysed by mannose-1-phosphate guanylyltransferase / mannose-6-phosphate isomerase: CBR65_03020.
- D-Mannose 6-phosphate <=> D-Mannose 1-phosphate (R01818, EC 5.4.2.8). Catalysed by phosphomannomutase: CBR65_03010; phosphomannomutase / phosphoglucomutase: CBR65_14410.
- D-Mannose 1-phosphate <=> GDP-mannose. GTP + D-Mannose 1-phosphate <=> Diphosphate + GDP-mannose (R00885, EC 2.7.7.13). Catalysed by mannose-1-phosphate guanylyltransferase / mannose-6-phosphate isomerase: CBR65_03020.
- L-Galactose <=> L-Galactono-1,4-lactone. L-Galactose + NAD+ <=> L-Galactono-1,4-lactone + NADH + H+ (R07675, EC 1.1.1.122). Catalysed by D-threo-aldose 1-dehydrogenase: CBR65_08585.
- Anthraniloyl-CoA <=> 2-Methylquinolin-4-ol. Anthraniloyl-CoA + 2 Malonyl-CoA <=> 2-Methylquinolin-4-ol + 3 CO2 + 3 CoA (R12049, EC 2.3.1.-). Catalysed by acyl carrier protein: CBR65_02110, CBR65_14675, CBR65_14700.
- Indoleglycerol phosphate <=> Indole. Indoleglycerol phosphate <=> Indole + D-Glyceraldehyde 3-phosphate (R02340, EC 4.2.1.20). Catalysed by tryptophan synthase alpha chain: CBR65_02595; tryptophan synthase beta chain: CBR65_02590.
- L-Methionine <=> S-Adenosyl-L-methionine. Orthophosphate + Diphosphate + S-Adenosyl-L-methionine <=> ATP + L-Methionine + H2O (R00177, EC 2.5.1.6). Catalysed by S-adenosylmethionine synthetase: CBR65_12265.
- L-4-Hydroxyphenylglycine + L-Arginine + L-Serine <=> Nocardicin G. 5 ATP + 3 L-4-Hydroxyphenylglycine + L-Arginine + L-Serine + H2O <=> 5 AMP + 5 Diphosphate + Nocardicin G + L-4-Hydroxyphenylglycyl-L-arginine (R10880). Catalysed by MbtH protein: CBR65_03470.
- L-Tryptophan <=> 7-Chloro-L-tryptophan. L-Tryptophan + FADH2 + Cl- + Oxygen + H+ <=> 7-Chloro-L-tryptophan + FAD + 2 H2O (R09570, EC 1.14.19.9). Catalysed by tryptophan 7-halogenase: CBR65_07160, CBR65_07165, CBR65_07525, CBR65_07545, CBR65_10230, CBR65_11890, CBR65_11905, CBR65_12890, CBR65_12905, CBR65_16025, CBR65_16125, CBR65_16130, CBR65_16530, CBR65_16705, CBR65_16710, CBR65_16715, CBR65_16730, CBR65_16735, CBR65_16740, CBR65_17680, CBR65_17790, CBR65_18440, CBR65_19585, CBR65_19605.
- L-Serine <=> O-Acetyl-L-serine. L-Serine + Acetyl-CoA <=> O-Acetyl-L-serine + CoA (R00586, EC 2.3.1.30). Catalysed by serine O-acetyltransferase: CBR65_09625, CBR65_10625.
- Chorismate <=> Prephenate (R01715, EC 5.4.99.5). Catalysed by chorismate mutase / prephenate dehydratase: CBR65_02975.
- Prephenate <=> Phenylpyruvate. Prephenate <=> Phenylpyruvate + H2O + CO2 (R01373, EC 4.2.1.51). Catalysed by chorismate mutase / prephenate dehydratase: CBR65_02975.
- Phenylpyruvate <=> L-Phenylalanine. L-Phenylalanine + 2-Oxoglutarate <=> Phenylpyruvate + L-Glutamate (R00694, EC 2.6.1.1, 2.6.1.9). Catalysed by aspartate aminotransferase: CBR65_19115; histidinol-phosphate aminotransferase: CBR65_19125.
- L-Arogenate <=> L-Phenylalanine. L-Arogenate <=> L-Phenylalanine + H2O + CO2 (R00691, EC 4.2.1.51). Catalysed by chorismate mutase / prephenate dehydratase: CBR65_02975.
- L-Glutamate + L-Cysteine => gamma-L-Glutamyl-L-cysteine. ATP + L-Glutamate + L-Cysteine <=> ADP + Orthophosphate + gamma-L-Glutamyl-L-cysteine (R00894, EC 6.3.2.2). Catalysed by glutamate---cysteine ligase: CBR65_16010.
- L-Histidine => Hercynine. L-Histidine + 3 S-Adenosyl-L-methionine + H+ <=> Hercynine + 3 S-Adenosyl-L-homocysteine (R01169, EC 2.1.1.44). Catalysed by L-histidine Nalpha-methyltransferase: CBR65_01410.
- trans,trans-Farnesyl diphosphate <=> di-trans,poly-cis-Undecaprenyl diphosphate. trans,trans-Farnesyl diphosphate + 8 Isopentenyl diphosphate <=> di-trans,poly-cis-Undecaprenyl diphosphate + 8 Diphosphate (R06447, EC 2.5.1.31). Catalysed by undecaprenyl diphosphate synthase: CBR65_07815.
- trans,trans-Farnesyl diphosphate <=> all-trans-Octaprenyl diphosphate. trans,trans-Farnesyl diphosphate + 5 Isopentenyl diphosphate <=> all-trans-Octaprenyl diphosphate + 5 Diphosphate (R09248, EC 2.5.1.90). Catalysed by octaprenyl-diphosphate synthase: CBR65_18700.
- Acyl-carrier protein + Malonyl-CoA <=> Malonyl-[acyl-carrier protein]. Malonyl-CoA + Acyl-carrier protein <=> CoA + Malonyl-[acyl-carrier protein] (R01626, EC 2.3.1.39). Catalysed by [acyl-carrier-protein] S-malonyltransferase: CBR65_02100.
- Acetyl-CoA <=> Malonyl-CoA. ATP + Acetyl-CoA + HCO3- <=> ADP + Orthophosphate + Malonyl-CoA (R00742, EC 6.4.1.2). Catalysed by acetyl-CoA carboxylase, biotin carboxylase subunit: CBR65_20630; acetyl-CoA carboxylase carboxyl transferase subunit alpha: CBR65_07755; acetyl-CoA carboxylase carboxyl transferase subunit beta: CBR65_02600; acetyl-CoA carboxylase biotin carboxyl carrier protein: CBR65_20635.
- Acetate <=> Acetyl-CoA. ATP + Acetate + CoA <=> AMP + Diphosphate + Acetyl-CoA (R00235, EC 6.2.1.1). Catalysed by acetyl-CoA synthetase: CBR65_10025.
- Propanoyl-CoA + Acetyl-CoA <=> 2-Methylacetoacetyl-CoA. Propanoyl-CoA + Acetyl-CoA <=> CoA + 2-Methylacetoacetyl-CoA (R00927, EC 2.3.1.16). Catalysed by acetyl-CoA acyltransferase: CBR65_02215.
- cis-beta-D-Glucosyl-2-hydroxycinnamate <=> cis-2-Hydroxycinnamate. cis-beta-D-Glucosyl-2-hydroxycinnamate + H2O <=> cis-2-Hydroxycinnamate + D-Glucose (R04998, EC 3.2.1.21). Catalysed by beta-glucosidase: CBR65_06385, CBR65_06390, CBR65_08560, CBR65_11860, CBR65_12670, CBR65_19890.
- Malonyl-CoA <=> Dodecanoyl-[acyl-carrier protein]. Malonyl-CoA + Acetyl-CoA <=> Dodecanoyl-[acyl-carrier protein] (R11671). Catalysed by 3-oxoacyl-[acyl-carrier protein] reductase: CBR65_00130, fabG (CBR65_02105), CBR65_14740; [acyl-carrier-protein] S-malonyltransferase: CBR65_02100.
- 4-Hydroxybenzoyl-CoA <=> 4-Hydroxybenzoate. 4-Hydroxybenzoyl-CoA + H2O <=> 4-Hydroxybenzoate + CoA (R01301, EC 3.1.2.23). Catalysed by 4-hydroxybenzoyl-CoA thioesterase: CBR65_21680.
- L-Aspartate <=> Oxaloacetate. L-Aspartate + 2-Oxoglutarate <=> Oxaloacetate + L-Glutamate (R00355, EC 2.6.1.1). Catalysed by aspartate aminotransferase: CBR65_19115.
- Pyruvate <=> Phosphoenolpyruvate. ATP + Pyruvate <=> ADP + Phosphoenolpyruvate (R00200, EC 2.7.1.40). Catalysed by pyruvate kinase: CBR65_07380.
- Pyruvate <=> Acetyl-CoA. Pyruvate + CoA + NAD+ <=> Acetyl-CoA + CO2 + NADH + H+ (R00209, EC 1.2.1.104). Catalysed by pyruvate dehydrogenase E1 component: CBR65_07690; dihydrolipoyl dehydrogenase: CBR65_06335, CBR65_14485; pyruvate dehydrogenase E2 component (dihydrolipoyllysine-residue acetyltransferase): CBR65_07685.
- 4-Coumarate <=> 4-Hydroxystyrene. 4-Coumarate <=> 4-Hydroxystyrene + CO2 (R02952, EC 4.1.1.102). Catalysed by flavin prenyltransferase: CBR65_09955.
- Sinapyl alcohol <=> Syringyl lignin (R03919, EC 1.11.1.21). Catalysed by catalase-peroxidase: CBR65_19545.
- L-Tyrosine <=> 3,4-Dihydroxy-L-phenylalanine. L-Tyrosine + Oxygen <=> 3,4-Dihydroxy-L-phenylalanine + H2O (R00731, EC 1.14.18.1). Catalysed by tyrosinase: CBR65_14155.
- L-Tyrosine <=> 3-(4-Hydroxyphenyl)pyruvate. L-Tyrosine + 2-Oxoglutarate <=> 3-(4-Hydroxyphenyl)pyruvate + L-Glutamate (R00734, EC 2.6.1.1, 2.6.1.9). Catalysed by aspartate aminotransferase: CBR65_19115; histidinol-phosphate aminotransferase: CBR65_19125.
- Tyramine <=> Dopamine. Tyramine + Oxygen + NADH + H+ <=> Dopamine + NAD+ + H2O (R02383, EC 1.14.18.1). Catalysed by tyrosinase: CBR65_14155.
- Coniferyl alcohol <=> Guaiacyl lignin (R02596, EC 1.11.1.21). Catalysed by catalase-peroxidase: CBR65_19545.
- 4-Coumaryl alcohol <=> p-Hydroxyphenyl lignin (R04007, EC 1.11.1.21). Catalysed by catalase-peroxidase: CBR65_19545.
- Dimethylallyl diphosphate <=> tRNA containing 6-isopentenyladenosine. Dimethylallyl diphosphate + tRNA adenine <=> Diphosphate + tRNA containing 6-isopentenyladenosine (R01122, EC 2.5.1.75). Catalysed by tRNA dimethylallyltransferase: CBR65_16660.
- Dimethylallyl diphosphate <=> 1-Hydroxy-2-methyl-2-butenyl 4-diphosphate. Dimethylallyl diphosphate + 2 Oxidized ferredoxin + H2O <=> 1-Hydroxy-2-methyl-2-butenyl 4-diphosphate + 2 Reduced ferredoxin + 2 H+ (R08210, EC 1.17.7.4). Catalysed by 4-hydroxy-3-methylbut-2-en-1-yl diphosphate reductase: CBR65_09360.
- Menaquinone <=> Menaquinol. Menaquinone + H+ + NADH <=> Menaquinol + NAD+ (R02964, EC 1.6.5.2). Catalysed by NAD(P)H dehydrogenase (quinone): CBR65_21850; NAD(P)H dehydrogenase (quinone): CBR65_21600.
- Phylloquinol <=> Phylloquinone. Phylloquinone + NADH + H+ <=> Phylloquinol + NAD+ (R03816, EC 1.6.5.2). Catalysed by NAD(P)H dehydrogenase (quinone): CBR65_21850; NAD(P)H dehydrogenase (quinone): CBR65_21600.
- L-Valine <=> 3-Methyl-2-oxobutanoic acid. L-Valine + Pyruvate <=> 3-Methyl-2-oxobutanoic acid + L-Alanine (R01215, EC 2.6.1.66). Catalysed by valine--pyruvate aminotransferase: CBR65_21620; alanine-synthesizing transaminase: CBR65_00580.
- 2-Oxoglutarate <=> Succinyl-CoA. 2-Oxoglutarate + CoA + NAD+ <=> Succinyl-CoA + CO2 + NADH + H+ (R08549, EC 1.2.1.105). Catalysed by 2-oxoglutarate dehydrogenase E1 component: CBR65_06345; dihydrolipoyl dehydrogenase: CBR65_06335, CBR65_14485; 2-oxoglutarate dehydrogenase E2 component (dihydrolipoamide succinyltransferase): CBR65_06340.
- L-Glutamate <=> 2-Oxoglutarate. 2 L-Glutamate + NADP+ <=> L-Glutamine + 2-Oxoglutarate + NADPH + H+ (R00114, EC 1.4.1.13). Catalysed by glutamate synthase (NADPH) large chain: CBR65_16330; glutamate synthase (NADPH) small chain: CBR65_16335.
- L-Glutamate <=> L-Glutamyl 5-phosphate. ATP + L-Glutamate <=> ADP + L-Glutamyl 5-phosphate (R00239, EC 2.7.2.11). Catalysed by glutamate 5-kinase: CBR65_09470.
- L-Glutamate <=> N-Acetyl-L-glutamate. Acetyl-CoA + L-Glutamate <=> CoA + N-Acetyl-L-glutamate (R00259, EC 2.3.1.1). Catalysed by glutamate N-acetyltransferase / amino-acid N-acetyltransferase: CBR65_08210; amino-acid N-acetyltransferase: CBR65_16115.
- N-Acetyl-L-glutamate <=> N-Acetyl-L-glutamate 5-phosphate. ATP + N-Acetyl-L-glutamate <=> ADP + N-Acetyl-L-glutamate 5-phosphate (R02649, EC 2.7.2.8). Catalysed by acetylglutamate kinase: CBR65_14415.
- L-Glutamate + L-Aspartate 4-semialdehyde <=> 2-Oxoglutarate + L-2,4-Diaminobutanoate (R06977, EC 2.6.1.76). Catalysed by diaminobutyrate-2-oxoglutarate transaminase: CBR65_21795.
- Uroporphyrinogen I <=> Coproporphyrinogen I. Uroporphyrinogen I <=> Coproporphyrinogen I + 4 CO2 (R04972, EC 4.1.1.37). Catalysed by uroporphyrinogen decarboxylase: CBR65_16340.
- Heme <=> Heme O. Heme + H2O + trans,trans-Farnesyl diphosphate <=> Heme O + Diphosphate (R07411, EC 2.5.1.141). Catalysed by heme o synthase: CBR65_13270.
- Heme O <=> Heme A. Heme O + H2O + 2 Acceptor <=> Heme A + 2 Reduced acceptor (R07412, EC 1.17.99.9). Catalysed by heme a synthase: CBR65_13275.
- 3-Phospho-D-glycerate <=> 3-Phospho-D-glyceroyl phosphate. ATP + 3-Phospho-D-glycerate <=> ADP + 3-Phospho-D-glyceroyl phosphate (R01512, EC 2.7.2.3). Catalysed by phosphoglycerate kinase: CBR65_12245.
- 3-Phospho-D-glycerate <=> 3-Phosphonooxypyruvate. 3-Phospho-D-glycerate + NAD+ <=> 3-Phosphonooxypyruvate + NADH + H+ (R01513, EC 1.1.1.95). Catalysed by D-3-phosphoglycerate dehydrogenase / 2-oxoglutarate reductase: CBR65_06840, CBR65_11830.
- L-Serine <=> Pyruvate. L-Serine <=> Pyruvate + Ammonia (R00220, EC 4.3.1.19). Catalysed by threonine dehydratase: CBR65_11740.
- L-Serine <=> O-Phospho-L-serine. O-Phospho-L-serine + H2O <=> L-Serine + Orthophosphate (R00582, EC 3.1.3.3). Catalysed by phosphoserine phosphatase: CBR65_09930; phosphoserine / homoserine phosphotransferase: CBR65_03030.
- O-Phospho-L-serine <=> 3-Phosphonooxypyruvate. O-Phospho-L-serine + 2-Oxoglutarate <=> 3-Phosphonooxypyruvate + L-Glutamate (R04173, EC 2.6.1.52). Catalysed by phosphoserine aminotransferase: CBR65_06845.
- L-Cystathionine <=> L-Homocysteine. L-Cystathionine + H2O <=> L-Homocysteine + Ammonia + Pyruvate (R01286, EC 4.4.1.13). Catalysed by cysteine-S-conjugate beta-lyase: CBR65_04225.
- L-Homocysteine <=> L-Methionine. 5-Methyltetrahydrofolate + L-Homocysteine <=> Tetrahydrofolate + L-Methionine (R00946, EC 2.1.1.13). Catalysed by 5-methyltetrahydrofolate--homocysteine methyltransferase: CBR65_06225.
- 2-(2'-Methylthio)ethylmalic acid <=> 3-(2'-Methylthio)ethylmalic acid (R08620, EC 4.2.1.170). Catalysed by 3-isopropylmalate/(R)-2-methylmalate dehydratase large subunit: CBR65_02555.
- 2-Oxo-5-methylthiopentanoic acid <=> Homomethionine. 2-Oxo-5-methylthiopentanoic acid + L-Amino acid <=> Homomethionine + 2-Oxo acid (R08622, EC 2.6.1.-). Catalysed by branched-chain amino acid aminotransferase: CBR65_16195.
- L-Homocysteine <=> L-Methionine. 5-Methyltetrahydropteroyltri-L-glutamate + L-Homocysteine <=> Tetrahydropteroyltri-L-glutamate + L-Methionine (R04405, EC 2.1.1.14). Catalysed by 5-methyltetrahydropteroyltriglutamate--homocysteine methyltransferase: CBR65_06605.
- 2-Phospho-D-glycerate <=> Phosphoenolpyruvate. 2-Phospho-D-glycerate <=> Phosphoenolpyruvate + H2O (R00658, EC 4.2.1.11). Catalysed by enolase 1/2/3: CBR65_21280.
- 2-Phospho-D-glycerate <=> 3-Phospho-D-glycerate (R01518, EC 5.4.2.12). Catalysed by 2,3-bisphosphoglycerate-independent phosphoglycerate mutase: CBR65_15470.
- Ammonia <=> L-Glutamine. L-Glutamine + H2O <=> L-Glutamate + Ammonia (R00256, EC 6.3.5.5). Catalysed by carbamoyl-phosphate synthase large subunit: carB; carbamoyl-phosphate synthase small subunit: CBR65_18670.
- L-Proline <=> (S)-1-Pyrroline-5-carboxylate. L-Proline + NAD+ <=> (S)-1-Pyrroline-5-carboxylate + NADH + H+ (R01248, EC 1.5.1.2). Catalysed by pyrroline-5-carboxylate reductase: CBR65_11555.
